One subsystem of Path2Models BMID000000140825, a genome-scale metabolic model of Selenomonas sputigena (strain ATCC 35185 / DSM 20758 / VPI D19B-28): 10 reactions and 14 genes.
The model assigns no subsystems; reactions are grouped by the KEGG pathway of their KEGG reaction, so a group may be only a fragment of its pathway. Arrows are two-way because the pipeline did not curate directions.

1. ATP:(R)-glycerate 3-phosphotransferase, EC 2.7.1.31
   H(+) + 3-phospho-D-glycerate + ADP ⇌ D-glycerate + ATP  (intracellular)
   Genes: Selsp_0613 or MetaCyc_GCBU_623_MONOMER
   KEGG R01514

2. UDPglucose:1,2-diacylglycerol 3-D-glucosyltransferase, EC 2.4.1.157
   H(+) + UDP + 3-D-Glucosyl-1,2-diacylglycerol ⇌ UDP-D-glucose(2-) + 1,2-diacyl-sn-glycerol  (intracellular)
   Genes: Selsp_0882
   KEGG R02689

3. UDPgalactose:1,2-diacylglycerol 3-beta-D-galactosyltransferase, EC 2.4.1.46
   H(+) + UDP + 1,2-diacyl-3-beta-D-galactosyl-sn-glycerol ⇌ 1,2-diacyl-sn-glycerol + UDP-alpha-D-galactose  (intracellular)
   Genes: MetaCyc_GCBU_905_MONOMER
   KEGG R02691

4. acyl-CoA:1-acyl-sn-glycerol-3-phosphate 2-O-acyltransferase, EC 2.3.1.51
   a 1,2-diacylglycerol-3-phosphate + CoA ⇌ 1-acyl-sn-glycerol 3-phosphate + acyl-CoA  (intracellular)
   Genes: Selsp_1246
   KEGG R02241

5. acyl-CoA:sn-glycerol-3-phosphate 1-O-acyltransferase, EC 2.3.1.15
   CoA + 1-acyl-sn-glycerol 3-phosphate ⇌ acyl-CoA + sn-glycerol 3-phosphate(2-)  (intracellular)
   Genes: Selsp_1241 or Selsp_1730
   KEGG R00851

6. ATP:glycerol 3-phosphotransferase, EC 2.7.1.30
   H(+) + sn-glycerol 3-phosphate(2-) + ADP ⇌ ATP + alditol  (intracellular)
   Genes: Selsp_1920 or Selsp_1922 or MetaCyc_GCBU_1966_MONOMER or MetaCyc_GCBU_1968_MONOMER
   KEGG R00847

7. sn-glycerol-3-phosphate phosphohydrolase, EC 3.1.3.21
   H2O + sn-glycerol 3-phosphate(2-) ⇌ alditol + phosphate  (intracellular)
   Genes: Selsp_1920 or Selsp_1922
   KEGG R00841

8. glycerol:NAD+ 2-oxidoreductase, EC 1.1.1.1, 1.1.1.14, 1.1.1.287, 1.1.1.6, 1.1.99.22
   H(+) + NADH(2-) + glycerone ⇌ NAD(+) + alditol  (intracellular)
   KEGG R01034

9. ATP:glycerone phosphotransferase, EC 2.7.1.29
   H(+) + ADP + glycerone phosphate ⇌ ATP + glycerone  (intracellular)
   Genes: Selsp_0010 or MetaCyc_GCBU_10_MONOMER
   KEGG R01011

10. Digalactosyl-diacylglycerol galactohydrolase, EC 3.2.1.22
   3-[alpha-D-galactosyl-(1->6)-beta-D-galactosyl]-1,2-diacyl-sn-glycerol + H2O ⇌ D-galactopyranose + 1,2-diacyl-3-beta-D-galactosyl-sn-glycerol  (intracellular)
   Genes: Selsp_1874
   KEGG R04470

Subsystem: Glycerolipid metabolism